Lactobacillus salivarius strain NCIMB8817 (Tjmoutinho/Lactobacillus): Atrazine degradation
Organism: Ligilactobacillus salivarius
4 reactions and 3 genes.
The model file names no subsystems; reactions are grouped by the subsystem or pathway that their identifiers have in BiGG, VMH, KEGG or MetaCyc, so a group may be only a fragment of its pathway.

1. rxn04779 (rxn04779_c), EC 3.5.4.-
   H2O + H+ + Cyromazine ⇌ NH3 + N-Cyclopropylammeline  (cytosol)
   Genes: 1624__SBML_DOTISBML_DOT__peg_._1259

2. rxn04780 (rxn04780_c), EC 3.5.4.-
   H2O + H+ + N-Cyclopropylammeline ⇌ NH3 + N-Cyclopropylammelide  (cytosol)
   Genes: 1624__SBML_DOTISBML_DOT__peg_._1259

3. rxn04781 (rxn04781_c), EC 3.5.4.-
   H2O + H+ + N-Cyclopropylammelide ⇌ Cyanuric acid + Cyclopropylamine  (cytosol)
   Genes: 1624__SBML_DOTISBML_DOT__peg_._1259

4. biuret amidohydrolase (rxn03849_c), EC 3.5.1.84
   H2O + Biuret ⇌ NH3 + Allophanate  (cytosol)
   Genes: 1624__SBML_DOTISBML_DOT__peg_._1229 or 1624__SBML_DOTISBML_DOT__peg_._893

Genes: 1624__SBML_DOTISBML_DOT__peg_._1259, 1624__SBML_DOTISBML_DOT__peg_._1229, 1624__SBML_DOTISBML_DOT__peg_._893